Bacteroides_SEED_model (itsamit/Type-2-diabetes), a genome-scale metabolic model of an organism or community that the file does not name: subsystems with one or two reactions
The model file names no subsystems; reactions are grouped by the subsystem or pathway that their identifiers have in BiGG, VMH, KEGG or MetaCyc, so a group may be only a fragment of its pathway.

- H2O + NAD + trans-2-Methyl-5-isopropylhexa-2,5-dienal <=> NADH + 2 H+ + trans-2-Methyl-5-isopropylhexa-2,5-dienoic acid in the cytosol_0. trans-2-Methyl-5-isopropylhexa-2,5-dienal dehydrogenase (EC 1.2.1.-), encoded by fig|6666666.865181.peg.1936.
- H2O + NAD + cis-2-Methyl-5-isopropylhexa-2,5-dienal <=> NADH + 2 H+ + cis-2-Methyl-5-isopropylhexa-2,5-dienoic acid in the cytosol_0. cis-2-Methyl-5-isopropylhexa-2,5-dienal dehydrogenase (EC 1.2.1.-), encoded by fig|6666666.865181.peg.1936.
Subsystem: Limonene and pinene degradation

- S-Ribosylhomocysteine => Homocysteine + 4-5-dihydroxy-2-3-pentanedione in the cytosol_0. S ribosylhomocysteine lyase (EC 4.4.1.21), encoded by fig|6666666.865181.peg.2719.
Subsystem: S-adenosyl-L-methionine cycle I

- H2O + H+ + Guanosine <=> NH3 + Xanthosine in the cytosol_0. Guanosine aminohydrolase (EC 3.5.4.15), encoded by fig|6666666.865181.peg.210.
Subsystem: superpathway of purines degradation in plants

- D-Arabinose5-phosphate <=> D-Ribulose5-phosphate in the cytosol_0. D arabinose 5 phosphate aldose ketose isomerase (EC 5.3.1.13), encoded by fig|6666666.865181.peg.1510.
Subsystem: superpathway of (Kdo)2-lipid A biosynthesis

- CTP + Ciliatine <=> PPi + H+ + CMPciliatine in the cytosol_0. CTP:ethanolamine-phosphate cytidylyltransferase (EC 2.7.7.14), encoded by fig|6666666.865181.peg.1637.
Subsystem: Phosphonate and phosphinate metabolism

- ATP + Acetate <=> ADP + Acetylphosphate in the cytosol_0. ATP:acetate phosphotransferase (EC 2.7.2.1, 2.7.2.15), encoded by fig|6666666.865181.peg.1262.
- Phosphate + Acetyl-CoA <=> CoA + Acetylphosphate in the cytosol_0. acetyl CoA phosphate acetyltransferase (EC 2.3.1.8), encoded by fig|6666666.865181.peg.1263.
Subsystem: Taurine and hypotaurine metabolism

- NAD + 2-Deoxy-D-gluconate <=> NADH + H+ + 3-Dehydro-2-deoxy-D-gluconate in the cytosol_0. 2-deoxy-D-gluconate 3-dehydrogenase (EC 1.1.1.125), encoded by fig|6666666.865181.peg.1747.
Subsystem: 2-deoxy-D-glucose 6-phosphate degradation

- Acetyl-CoA + Spermidine => CoA + H+ + N1-Acetylspermidine in the cytosol_0. Spermidine acetyltransferase (EC 2.3.1.57), encoded by fig|6666666.865181.peg.493.
Subsystem: spermine and spermidine degradation I

- H2O + NAD + beta-Alanopine <=> NADH + Pyruvate + H+ + beta-Alanine in the cytosol_0. N D 1 carboxyethyl beta alanine NAD plus oxidoreductase beta alanine forming (EC 1.5.1.26), encoded by fig|6666666.865181.peg.1461.
Subsystem: pyruvate fermentation to opines

- UDP-N-acetyl-D-mannosamine + Undecaprenyl diphospho N-acetyl-glucosamine <=> UDP + N-Acetyl-beta-D-mannosaminyl-1,4-N-acetyl-D- glucosaminyldiphosphoundecaprenol in the cytosol_0. UDP N acetyl D mannosamine N acetyl beta D glucosaminyldiphosphoundecaprenol beta 1 4 N acetylmannosaminyltransferase (EC 2.4.1.187), encoded by fig|6666666.865181.peg.3069.
Subsystem: poly(ribitol phosphate) wall teichoic acid biosynthesis I (B. subtilis)

- ATP + Dephospho-CoA <=> Adenine + 2'-(5''-triphosphoribosyl)-3'-dephospho-CoA in the cytosol_0. ATP 3 dephospho CoA 5 triphosphoribosyltransferase (EC 2.4.2.52, 2.7.8.25), encoded by fig|6666666.865181.peg.1768.
Subsystem: citrate lyase activation

- L-Arginine + Glyceraldehyde3-phosphate <=> Phosphate + H+ + L-N2-(2-Carboxyethyl)arginine in the cytosol_0. rxn03762 (EC 2.5.1.66), encoded by fig|6666666.865181.peg.1632.
Subsystem: Clavulanic acid biosynthesis

- D-Glucose [extracellular_0] + H+ [extracellular_0] <=> D-Glucose [cytosol_0] + H+ [cytosol_0]. D-glucose transport in via proton symport, encoded by fig|6666666.865181.peg.2443.
Subsystem: 1,3-propanediol biosynthesis (engineered)

- 2 GSH + 15(S)-HPETE <=> H2O + Oxidized glutathione + 15(S)-HETE in the cytosol_0. Glutathione: 15-HPETE oxidoreductase (EC 1.11.1.9), encoded by fig|6666666.865181.peg.968.
- 2 GSH + 5(S)-HPETE <=> H2O + Oxidized glutathione + 5-HETE in the cytosol_0. Glutathione: 5-HPETE oxidoreductase (EC 1.11.1.9), encoded by fig|6666666.865181.peg.968.
Subsystem: Arachidonic acid metabolism

- CMP + 2 H+ + Plasmenylethanolamine <=> CDPethanolamine + 1-Alkenyl-2-acylglycerol in the cytosol_0. rxn07261 (EC 2.7.8.1), encoded by fig|6666666.865181.peg.1325.
- CDPethanolamine + 1-Alkyl-2-acylglycerol <=> CMP + 2 H+ + 1-Alkyl-2-acylglycerophosphoethanolamine in the cytosol_0. CDPethanolamine 1 alkyl 2 acylglycerol ethanolaminephosphotransferase (EC 2.7.8.1), encoded by fig|6666666.865181.peg.1325.
Subsystem: Ether lipid metabolism

- Formamide <=> H2O + HCN in the cytosol_0. formamide hydro lyase cyanide forming (EC 2.7.1.59, 4.2.1.66, 5.1.3.8), encoded by fig|6666666.865181.peg.338.
- (Z)-Phenylacetaldehyde oxime <=> H2O + Benzyl cyanide in the cytosol_0. (Z)-phenylacetaldehyde-oxime hydro-lyase (EC 4.99.1.7), encoded by fig|6666666.865181.peg.2268 or fig|6666666.865181.peg.1512.
Subsystem: Cyanoamino acid metabolism

- UDP-galactose + Undecaprenylphosphate <=> UMP + alpha-D-Galactosyl-diphosphoundecaprenol in the cytosol_0. UDP galactose:undecaprenyl-phosphate galactose phosphotransferase (EC 2.7.8.6), encoded by fig|6666666.865181.peg.543.
Subsystem: succinoglycan biosynthesis

- S-Adenosyl-L-methionine + 16-Methoxy-2,3-dihydro-3-hydroxytabersonine <=> S-Adenosyl-homocysteine + H+ + Deacetoxyvindoline in the cytosol_0. S Adenosyl L methionine 16 methoxy 2 3 dihydro 3 hydroxytabersonine N methyltransferase (EC 2.1.1.99), encoded by fig|6666666.865181.peg.425.
Subsystem: Indole alkaloid biosynthesis

- H2O + GTP => Formate + H+ + 7,8-Dihydroneopterin 3'-triphosphate in the cytosol_0. GTP 7,8-8,9-dihydrolase (EC 3.5.4.16), encoded by fig|6666666.865181.peg.2694.
- Farnesylfarnesylgeraniol + 1-4-Dihydroxy-2-naphthoate => PPi + CO2 + 2-Demethylmenaquinol 8 in the cytosol_0. 1,4-dihydroxy-2-naphthoate octaprenyltransferase (EC 2.5.1.74), encoded by unknown gene.
Subsystem: superpathway of chorismate metabolism

- H2O + NAD + 1-Hydroxy-2-naphthaldehyde <=> NADH + 2 H+ + 1-Hydroxy-2-naphthoate in the cytosol_0. rxn03921 (EC 1.2.1.-), encoded by fig|6666666.865181.peg.1936.
- H2O + NAD + o-Formylbenzoic acid <=> NADH + 2 H+ + Phthalate in the cytosol_0. 2 formylbenzoate NAD plus oxidoreductase (EC 1.2.1.78), encoded by fig|6666666.865181.peg.1936.
Subsystem: Polycyclic aromatic hydrocarbon degradation

- 2-Oxo-6-aminocaproate => H2O + H+ + delta1-Piperideine-2-carboxylate in the cytosol_0. 6-Amino-2-oxohexanoate cyclation, encoded by unknown gene.
- H2O + NADP + Lysopine <=> NADPH + Pyruvate + L-Lysine + H+ in the cytosol_0. N2 D 1 carboxylethyl L lysine NADP plus oxidoreductase L lysine forming (EC 1.5.1.16), encoded by fig|6666666.865181.peg.1230.
Subsystem: Lysine degradation

- NAD + trans-3-Chloro-2-propene-1-ol <=> NADH + H+ + 3-Chloroallyl aldehyde in the cytosol_0. trans-3-Chloro-2-propene-1-ol:NAD+ oxidoreductase (EC 1.1.1.1), encoded by fig|6666666.865181.peg.2277.
- NAD + cis-3-Chloro-2-propene-1-ol <=> NADH + H+ + cis-3-Chloroallyl aldehyde in the cytosol_0. cis-3-Chloro-2-propene-1-ol:NAD+ oxidoreductase (EC 1.1.1.1), encoded by fig|6666666.865181.peg.2277.
Subsystem: Chloroalkane and chloroalkene degradation

- ACTN <=> (S)-Acetoin in the cytosol_0. Acetoin racemase (EC 5.1.2.4), encoded by fig|6666666.865181.peg.78.
- ATP + CoA + Acetoacetate => PPi + AMP + H+ + Acetoacetyl-CoA in the cytosol_0. Acetoacetate:CoA ligase (AMP-forming) (EC 6.2.1.16), encoded by (fig|6666666.865181.peg.1301 or fig|6666666.865181.peg.694 or fig|6666666.865181.peg.695) and unknown gene.
Subsystem: Butanoate metabolism

- Isopentenyldiphosphate + Farnesyldiphosphate => PPi + H+ + trans,trans,cis-Geranylgeranyl diphosphate in the cytosol_0. Farnesyl diphosphate Isopentenyl diphosphate farnesyl cistransferase (EC 2.5.1.-), encoded by fig|6666666.865181.peg.1764.
Subsystem: rubber biosynthesis

- DMAPP + Leachianone G <=> PPi + H+ + Sophoraflavanone G in the cytosol_0. dimethylallyl-diphosphate:leachianone-G 2''-dimethylallyltransferase (EC 2.5.1.71), encoded by fig|6666666.865181.peg.57 or fig|6666666.865181.peg.940.
- DMAPP + Naringenin <=> PPi + H+ + Flavaprenin in the cytosol_0. dimethylallyl-diphosphate:naringenin 8-dimethylallyltransferase (EC 2.5.1.70), encoded by fig|6666666.865181.peg.445.
Subsystem: sophoraflavanone G biosynthesis

- NAD + 1-Alcohol <=> NADH + H+ + RCHO in the cytosol_0. primary_alcohol:NAD+ oxidoreductase (EC 1.1.1.1, 1.1.1.71), encoded by fig|6666666.865181.peg.2277.
Subsystem: Fatty Acid Degradation

- H2O + Phytate <=> Phosphate + H+ + Inositol 1,2,3,5,6-pentakisphosphate in the cytosol_0. myo inositol hexakisphosphate 4 phosphohydrolase (EC 3.1.3.26, 3.1.3.62), encoded by fig|6666666.865181.peg.1642.
- ATP + Ins(1,4,5)P3 <=> ADP + Inositol 1,3,4,5-tetrakisphosphate in the cytosol_0. ATP:1D-myo-inositol-1,4,5-trisphosphate 3-phosphotransferase (EC 2.7.1.127), encoded by fig|6666666.865181.peg.40.
Subsystem: Inositol phosphate metabolism

- H2O + NADP + 5-(2'-Formylethyl)-4,6-dihydroxypicolinate <=> NADPH + 2 H+ + 5-(2'-Carboxyethyl)-4,6-dihydroxypicolinate in the cytosol_0. rxn03366 (EC 1.2.1.-), encoded by fig|6666666.865181.peg.1936.
- H2O + NAD + 5-(2'-Formylethyl)-4,6-dihydroxypicolinate <=> NADH + 2 H+ + 5-(2'-Carboxyethyl)-4,6-dihydroxypicolinate in the cytosol_0. rxn03365 (EC 1.2.1.-), encoded by fig|6666666.865181.peg.1936.
Subsystem: Tryptophan metabolism

- CTP + N-Methylethanolamine phosphate <=> PPi + CDP-N-methylethanolamine in the cytosol_0. CTP:N-methylethanolamine-phosphate cytidylyltransferase (EC 2.7.7.57), encoded by fig|6666666.865181.peg.1624.
Subsystem: superpathway of phospholipid biosynthesis II (plants)

- ADP [cytosol_0] + Phosphate [cytosol_0] + 4 H+ [extracellular_0] <=> H2O [cytosol_0] + ATP [cytosol_0] + 3 H+ [cytosol_0]. F1 ATPase (EC 3.6.3.14, 7.1.2.2), encoded by fig|6666666.865181.peg.585 and fig|6666666.865181.peg.577 and unknown gene and fig|6666666.865181.peg.579 and fig|6666666.865181.peg.584 and unknown genes and fig|6666666.865181.peg.578 and unknown gene.
Subsystem: ATP biosynthesis

- L-Alanine <=> D-Alanine in the cytosol_0. alanine racemase (EC 5.1.1.1), encoded by fig|6666666.865181.peg.2268 or fig|6666666.865181.peg.1512.
- ATP + 2 D-Alanine => ADP + H+ + Phosphate + Ala-Ala in the cytosol_0. D-AlanineD-Alanine ligase (ADP-forming) (EC 6.3.2.4), encoded by unknown gene.
Subsystem: D-Alanine metabolism

- H2O + O2 + Cyclohexanamine <=> NH3 + H2O2 + Cyclohexanone in the cytosol_0. Cyclohexylamine:oxygen oxidoreductase (deaminating) (EC 1.4.3.12), encoded by fig|6666666.865181.peg.2985.
Subsystem: Caprolactam degradation

- NADH + H+ + Ubiquinone-8 => NAD + Ubiquinol-8 in the cytosol_0. dihydronicotinamide adenine dinucleotide coenzyme Q reductase (EC 1.6.5.2, 1.6.5.3, 1.6.5.9), encoded by fig|6666666.865181.peg.3144 or fig|6666666.865181.peg.1151.
- Succinate + Ubiquinone-8 <=> Fumarate + Ubiquinol-8 in the cytosol_0. fumarate reductase complex ie FRD involved in anaerobic respiration repressed in aerobic respiration (EC 1.3.5.1, 1.3.99.1), encoded by fig|6666666.865181.peg.2559 or (fig|6666666.865181.peg.2560 and fig|6666666.865181.peg.2559).
Subsystem: aerobic respiration I (cytochrome c)

- H2O + 3-Ketolactose <=> beta-D-Glucose + 3-Keto-beta-D-galactose in the cytosol_0. 3-Ketolactose galactohydrolase (EC 3.2.1.23), encoded by fig|6666666.865181.peg.1286 or fig|6666666.865181.peg.1400 or fig|6666666.865181.peg.1680 or fig|6666666.865181.peg.3050 or fig|6666666.865181.peg.2879 or fig|6666666.865181.peg.1356.
Subsystem: lactose degradation II

- 3-phosphoadenylylsulfate + trdrd => Adenosine 3-5-bisphosphate + H+ + Sulfite + trdox in the cytosol_0. adenosine 3 5 bisphosphate sulfite oxidized thioredoxin oxidoreductase 3 phosphoadenosine 5 phosphosulfate forming (EC 1.8.4.8), encoded by unknown gene and fig|6666666.865181.peg.639.
Subsystem: Sulfur metabolism

- NADH + H+ + Chloral hydrate <=> H2O + NAD + Trichloroethanol in the cytosol_0. Trichloroethanol:NAD+ oxidoreductase (EC 1.1.1.1), encoded by fig|6666666.865181.peg.2277.
Subsystem: Metabolism of xenobiotics by cytochrome P450

- H+ + 4-Carboxymuconolactone => CO2 + 3-oxoadipate-enol-lactone in the cytosol_0. 4-Carboxymuconolactone carboxy-lyase (EC 4.1.1.44), encoded by fig|6666666.865181.peg.234.
Subsystem: Benzoate degradation

- ATP + DMAPP <=> PPi + H+ + Isopentenyl-ATP in the cytosol_0. 2-Isopentenyl-diphosphate:ATP delta2-isopentenyltransferase (EC 2.5.1.-, 2.5.1.112), encoded by fig|6666666.865181.peg.1265.
- ADP + DMAPP <=> PPi + H+ + Isopentenyl-ADP in the cytosol_0. 2-Isopentenyl-diphosphate:ADP delta2-isopentenyltransferase (EC 2.5.1.-, 2.5.1.112), encoded by fig|6666666.865181.peg.1265.
Subsystem: Zeatin biosynthesis

- ATP + CoA + ocdca => PPi + AMP + H+ + strcoa in the cytosol_0. acyl coenzyme A ligase (EC 6.2.1.3), encoded by fig|6666666.865181.peg.694 or fig|6666666.865181.peg.695 or fig|6666666.865181.peg.1301.
- ATP + CoA + Myristic acid => PPi + AMP + H+ + Myristoyl-CoA in the cytosol_0. acyl coenzyme A ligase (EC 6.2.1.3), encoded by fig|6666666.865181.peg.694 or fig|6666666.865181.peg.695 or fig|6666666.865181.peg.1301.
Subsystem: long-chain fatty acid activation

- NADPH + H+ + N2-Acetyl-L-aminoadipyl-delta-phosphate => NADP + Phosphate + N2-Acetyl-L-aminoadipate semialdehyde in the cytosol_0. rxn04658 (EC 1.2.1.-), encoded by fig|6666666.865181.peg.1936.
Subsystem: L-lysine biosynthesis V

- Farnesyldiphosphate <=> PPi + H+ + alpha-Farnesene in the cytosol_0. 2E 6E farnesyl diphosphate lyase 3E 6E alpha farnesene forming (EC 4.2.3.46), encoded by fig|6666666.865181.peg.387.
Subsystem: Sesquiterpenoid and triterpenoid biosynthesis

- NAD + Glycerol <=> NADH + H+ + D-Glyceraldehyde in the cytosol_0. Glycerol:NAD+ oxidoreductase (EC 1.1.1.-, 1.1.1.1, 1.1.1.21), encoded by fig|6666666.865181.peg.2277.
Subsystem: Glycerolipid metabolism

- PRPP + 5-FU <=> PPi + 5-Fluorouridine monophosphate in the cytosol_0. 5 fluorouridine monophosphate diphosphate phospho alpha D ribosyl transferase (EC 2.4.2.10), encoded by fig|6666666.865181.peg.657 or fig|6666666.865181.peg.1123.
- H2O + H+ + 5'-Deoxy-5-fluorocytidine <=> NH3 + Doxifluridine in the cytosol_0. 5'-deoxy-5-fluorocytidine aminohydrolase (EC 3.5.4.5), encoded by fig|6666666.865181.peg.1074.
Subsystem: Drug metabolism - other enzymes

- H2O + 4-Nitrophenyl phosphate => Phosphate + PNP in the cytosol_0. 4-Nitrophenyl phosphate phosphohydrolase (EC 3.1.3.1, 3.1.3.2, 3.1.3.41), encoded by fig|6666666.865181.peg.2863.
- H+ + 4-Hydroxybenzoate <=> CO2 + Phenol in the cytosol_0. 4 hydroxybenzoate carboxy lyase phenol forming (EC 4.1.1.61), encoded by fig|6666666.865181.peg.1526.
Subsystem: Aminobenzoate degradation

- NAD + 3,4-Dihydroxyphenylethyleneglycol <=> NADH + H+ + 3,4-Dihydroxymandelaldehyde in the cytosol_0. 3,4-Dihydroxyphenylethyleneglycol:NAD+ oxidoreductase (EC 1.1.1.1), encoded by fig|6666666.865181.peg.2277.
Subsystem: Tyrosine metabolism

- ATP + Sedoheptulose7-phosphate <=> ADP + H+ + Sedoheptulose 1,7-bisphosphate in the cytosol_0. ATP:Sedoheptulose 7-phosphate 1-phosphotransferase (EC 2.7.1.11), encoded by fig|6666666.865181.peg.586 or fig|6666666.865181.peg.121 or fig|6666666.865181.peg.120.
Subsystem: sedoheptulose bisphosphate bypass

- H2O + GM1 <=> Galactose + GM2 in the cytosol_0. D Galactosyl N acetyl D galactosaminyl N acetylneuraminyl D galactosyl D glucosylceramide galactohydrolase (EC 3.2.1.23), encoded by fig|6666666.865181.peg.1356 or fig|6666666.865181.peg.2879 or fig|6666666.865181.peg.3050 or fig|6666666.865181.peg.1680 or fig|6666666.865181.peg.1400 or fig|6666666.865181.peg.1286.
Subsystem: Glycosphingolipid biosynthesis - ganglio series

- 3 S-Adenosyl-L-methionine <=> 4 H+ + 3 5-Methylthioadenosine + Nicotianamine in the cytosol_0. S adenosyl L methionine S adenosyl L methionine 3 amino 3 carboxypropyltransferase (EC 2.5.1.43), encoded by fig|6666666.865181.peg.3020 or fig|6666666.865181.peg.3022.
Subsystem: 2'-deoxymugineic acid phytosiderophore biosynthesis

- 2-Oxoglutarate + L-Phenylalanine <=> L-Glutamate + Phenylpyruvate in the cytosol_0. L-Phenylalanine:2-oxoglutarate aminotransferase (EC 2.6.1.1, 2.6.1.5, 2.6.1.57), encoded by fig|6666666.865181.peg.1068 or (fig|6666666.865181.peg.375 and unknown gene).
Subsystem: Phenylalanine metabolism

- ADP-L-glycero-D-manno-heptose + 3 H+ + kdo2-lipid a => heptosyl-kdo2-lipidA + ADP in the cytosol_0. heptosyltransferase I (LPS core synthesis) (EC 2.4.-.-), encoded by unknown gene.
- ADP-L-glycero-D-manno-heptose + heptosyl-kdo2-lipidA => ADP + heptosyl-heptosyl-kdo2-lipidA in the cytosol_0. heptosyltransferase II (LPS core synthesis) (EC 2.-.-.-), encoded by unknown gene.
Subsystem: Lipid A-core biosynthesis (E. coli K-12)

- N2 + 16 H2O + 16 ATP + 8 Reducedferredoxin => 16 ADP + 16 Phosphate + 2 NH3 + H2 + 6 H+ + 8 Oxidizedferredoxin in the cytosol_0. reduced ferredoxin:dinitrogen oxidoreductase (ATP-hydrolysing) (EC 1.18.6.1), encoded by unknown gene.
Subsystem: Nitrogen metabolism

- 3MOP + CoA + NAD => NADH + 2-Methylbutyryl-CoA + CO2 in the cytosol_0. S 3 methyl 2 oxopentanoate NAD plus 2 oxidoreductase CoA methylbutanoylating (EC 1.2.1.-, 1.2.1.25), encoded by unknown gene.
Subsystem: L-isoleucine degradation I

- NAD + CoA + 4MOP => NADH + Isovaleryl-CoA + CO2 in the cytosol_0. 4 methyl 2 oxopentanoate NAD plus oxidoreductase CoA mehtylpropanoylating (EC 1.2.1.25), encoded by unknown gene.
Subsystem: L-leucine degradation I